Biosynthesis of nucleotide sugars - Xanthomonas dyei
KEGG pathway xdy01250
Organism: Xanthomonas dyei (Prokaryotes > Bacteria > other Gammaproteobacteria > Xanthomonas)
Derived from the reference map by orthology, which does not show that the pathway is active here.
Class: Pathway map

[UDP-MurNAc biosynthesis, Fru-6P => UDP-MurNAc (module M00995, complete in this genome)]
1) D-Fructose 6-phosphate => D-Glucosamine 6-phosphate. L-Glutamine + D-Fructose 6-phosphate <=> L-Glutamate + D-Glucosamine 6-phosphate (R00768, EC 2.6.1.16). Catalysed by glutamine---fructose-6-phosphate transaminase (isomerizing): NYR95_04205, glmS (NYR95_19040).
2) D-Glucosamine 6-phosphate => alpha-D-Glucosamine 1-phosphate. alpha-D-Glucosamine 1-phosphate <=> D-Glucosamine 6-phosphate (R02060, EC 5.4.2.10). Catalysed by phosphoglucosamine mutase: glmM (NYR95_14680).
3) alpha-D-Glucosamine 1-phosphate => N-Acetyl-alpha-D-glucosamine 1-phosphate. Acetyl-CoA + alpha-D-Glucosamine 1-phosphate <=> CoA + N-Acetyl-alpha-D-glucosamine 1-phosphate (R05332, EC 2.3.1.157). Catalysed by bifunctional UDP-N-acetylglucosamine pyrophosphorylase / glucosamine-1-phosphate N-acetyltransferase: glmU (NYR95_19090).
4) N-Acetyl-alpha-D-glucosamine 1-phosphate => UDP-N-acetyl-alpha-D-glucosamine. UTP + N-Acetyl-alpha-D-glucosamine 1-phosphate <=> Diphosphate + UDP-N-acetyl-alpha-D-glucosamine (R00416, EC 2.7.7.23). Catalysed by bifunctional UDP-N-acetylglucosamine pyrophosphorylase / glucosamine-1-phosphate N-acetyltransferase: glmU.
5) UDP-N-acetyl-alpha-D-glucosamine => UDP-N-acetyl-3-(1-carboxyvinyl)-D-glucosamine. Phosphoenolpyruvate + UDP-N-acetyl-alpha-D-glucosamine <=> UDP-N-acetyl-3-(1-carboxyvinyl)-D-glucosamine + Orthophosphate (R00660, EC 2.5.1.7). Catalysed by UDP-N-acetylglucosamine 1-carboxyvinyltransferase: murA (NYR95_08055).
6) UDP-N-acetyl-3-(1-carboxyvinyl)-D-glucosamine => UDP-N-acetylmuramate. UDP-N-acetylmuramate + NAD+ <=> UDP-N-acetyl-3-(1-carboxyvinyl)-D-glucosamine + NADH + H+ (R03191, EC 1.3.1.98). Catalysed by UDP-N-acetylmuramate dehydrogenase: murB (NYR95_10480). Alternatively: UDP-N-acetylmuramate + NADP+ <=> UDP-N-acetyl-3-(1-carboxyvinyl)-D-glucosamine + NADPH + H+ (R03192, EC 1.3.1.98). Catalysed by UDP-N-acetylmuramate dehydrogenase: murB.

[CMP-KDO biosynthesis, ribulose-5P => CMP-KDO (module M00063, complete in this genome)]
1) D-Ribulose 5-phosphate => D-Arabinose 5-phosphate. D-Arabinose 5-phosphate <=> D-Ribulose 5-phosphate (R01530, EC 5.3.1.13). Catalysed by arabinose-5-phosphate isomerase: NYR95_08045.
2) D-Arabinose 5-phosphate => 3-Deoxy-D-manno-octulosonate 8-phosphate. 3-Deoxy-D-manno-octulosonate 8-phosphate + Orthophosphate <=> Phosphoenolpyruvate + D-Arabinose 5-phosphate + H2O (R03254, EC 2.5.1.55). Catalysed by 2-dehydro-3-deoxyphosphooctonate aldolase (KDO 8-P synthase): kdsA (NYR95_10045).
3) 3-Deoxy-D-manno-octulosonate 8-phosphate => 3-Deoxy-D-manno-octulosonate. 3-Deoxy-D-manno-octulosonate 8-phosphate + H2O <=> 3-Deoxy-D-manno-octulosonate + Orthophosphate (R03350, EC 3.1.3.45). Catalysed by 3-deoxy-D-manno-octulosonate 8-phosphate phosphatase (KDO 8-P phosphatase): NYR95_08040.
4) 3-Deoxy-D-manno-octulosonate => CMP-3-deoxy-D-manno-octulosonate. CTP + 3-Deoxy-D-manno-octulosonate <=> Diphosphate + CMP-3-deoxy-D-manno-octulosonate (R03351, EC 2.7.7.38). Catalysed by 3-deoxy-manno-octulosonate cytidylyltransferase (CMP-KDO synthetase): kdsB (NYR95_12010).

[dTDP-L-Rha biosynthesis, Glc-1P => dTDP-L-Rha (module M00793, complete in this genome)]
1) D-Glucose 1-phosphate => dTDP-glucose. dTTP + D-Glucose 1-phosphate <=> Diphosphate + dTDP-glucose (R02328, EC 2.7.7.24). Catalysed by glucose-1-phosphate thymidylyltransferase: rfbA (NYR95_18785).
2) dTDP-glucose => dTDP-4-oxo-6-deoxy-D-glucose. dTDP-glucose <=> dTDP-4-oxo-6-deoxy-D-glucose + H2O (R06513, EC 4.2.1.46). Catalysed by dTDP-glucose 4,6-dehydratase: rfbB (NYR95_18790).
3) dTDP-4-oxo-6-deoxy-D-glucose <=> dTDP-4-dehydro-beta-L-rhamnose (R06514, EC 5.1.3.13). Catalysed by dTDP-4-dehydrorhamnose 3,5-epimerase: rfbC (NYR95_18780).
4) dTDP-4-dehydro-beta-L-rhamnose => dTDP-L-rhamnose. dTDP-L-rhamnose + NADP+ <=> dTDP-4-dehydro-beta-L-rhamnose + NADPH + H+ (R02777, EC 1.1.1.133). Catalysed by dTDP-4-dehydrorhamnose reductase: rfbD (NYR95_18775).

[UDP-MurNAc biosynthesis, anhMurNAc => UDP-MurNAc (module M00996, complete in this genome)]
1) 1,6-Anhydro-N-acetyl-beta-muramate => N-Acetylmuramic acid 6-phosphate. ATP + 1,6-Anhydro-N-acetyl-beta-muramate + H2O <=> ADP + N-Acetylmuramic acid 6-phosphate (R12755, EC 2.7.1.170). Catalysed by anhydro-N-acetylmuramic acid kinase: NYR95_20595.
2) N-Acetylmuramic acid 6-phosphate => N-Acetylmuramate. N-Acetylmuramic acid 6-phosphate + H2O <=> N-Acetylmuramate + Orthophosphate (R11785, EC 3.1.3.105). Catalysed by N-acetyl-D-muramate 6-phosphate phosphatase: NYR95_12855.
3) N-Acetylmuramate => N-Acetylmuramic acid alpha-1-phosphate. N-Acetylmuramate + ATP <=> N-Acetylmuramic acid alpha-1-phosphate + ADP (R11024, EC 2.7.1.221). Catalysed by N-acetylmuramate 1-kinase: NYR95_15870.
4) N-Acetylmuramic acid alpha-1-phosphate => UDP-N-acetylmuramate. N-Acetylmuramic acid alpha-1-phosphate + UTP <=> UDP-N-acetylmuramate + Diphosphate (R11025, EC 2.7.7.99). Catalysed by N-acetyl-alpha-D-muramate 1-phosphate uridylyltransferase: NYR95_15875.

[UDP-Glc biosynthesis, Glc => UDP-Glc (module M00549, complete in this genome)]
1) alpha-D-Glucose => alpha-D-Glucose 6-phosphate. ATP + alpha-D-Glucose <=> ADP + alpha-D-Glucose 6-phosphate (R01786, EC 2.7.1.2). Catalysed by glucokinase: glk (NYR95_12115), NYR95_16110, NYR95_16455.
2) alpha-D-Glucose 6-phosphate => D-Glucose 1-phosphate. D-Glucose 1-phosphate <=> alpha-D-Glucose 6-phosphate (R00959, EC 5.4.2.2). Catalysed by phosphomannomutase / phosphoglucomutase: NYR95_18765, NYR95_20670.
3) D-Glucose 1-phosphate => UDP-glucose. UTP + D-Glucose 1-phosphate <=> Diphosphate + UDP-glucose (R00289, EC 2.7.7.9). Catalysed by UTP--glucose-1-phosphate uridylyltransferase: galU (NYR95_12400).

[GDP-Man biosynthesis, Fru-6P => GDP-Man (module M01000, complete in this genome)]
1) D-Fructose 6-phosphate <=> D-Mannose 6-phosphate. D-Mannose 6-phosphate <=> D-Fructose 6-phosphate (R00772, EC 5.3.1.8). Catalysed by mannose-1-phosphate guanylyltransferase / mannose-6-phosphate isomerase: NYR95_18770.
2) D-Mannose 6-phosphate <=> D-Mannose 1-phosphate (R01818, EC 5.4.2.8). Catalysed by phosphomannomutase / phosphoglucomutase: NYR95_18765, NYR95_20670.
3) D-Mannose 1-phosphate => GDP-mannose. GTP + D-Mannose 1-phosphate <=> Diphosphate + GDP-mannose (R00885, EC 2.7.7.13). Catalysed by mannose-1-phosphate guanylyltransferase / mannose-6-phosphate isomerase: NYR95_18770.

[UDP-GlcA/GalA biosynthesis, UDP-Glc => UDP-GlcA => UDP-GalA (module M00999, complete in this genome)]
1) UDP-glucose => UDP-glucuronate. UDP-glucose + H2O + 2 NAD+ <=> UDP-glucuronate + 2 NADH + 2 H+ (R00286, EC 1.1.1.22). Catalysed by UDPglucose 6-dehydrogenase: NYR95_09205.
2) UDP-glucuronate <=> UDP-D-galacturonate (R01385, EC 5.1.3.6). Catalysed by UDP-glucuronate 4-epimerase: NYR95_20650.

[UDP-GalNAcA biosynthesis, UDP-GlcNAc => UDP-GalNAcA (module M01036, partly present)]
1) UDP-N-acetyl-alpha-D-glucosamine => UDP-N-acetyl-2-amino-2-deoxy-D-glucuronate. UDP-N-acetyl-alpha-D-glucosamine + 2 NAD+ + H2O <=> UDP-N-acetyl-2-amino-2-deoxy-D-glucuronate + 2 NADH + 2 H+ (R00421, EC 1.1.1.136). Catalysed by UDP-N-acetyl-D-glucosamine/UDP-N-acetyl-D-galactosamine dehydrogenase: NYR95_11965.
2) UDP-N-acetyl-2-amino-2-deoxy-D-glucuronate <=> UDP-N-acetyl-D-galactosaminuronic acid. Reaction R08706. No gene is listed for this step.
3) From the substrate of step 1: UDP-N-acetyl-alpha-D-glucosamine <=> UDP-N-acetyl-D-galactosamine. Reaction R00418. No gene is listed for this step.
4) UDP-N-acetyl-D-galactosamine => UDP-N-acetyl-D-galactosaminuronic acid. UDP-N-acetyl-D-galactosamine + 2 NAD+ + H2O <=> UDP-N-acetyl-D-galactosaminuronic acid + 2 NADH + 2 H+ (R06894, EC 1.1.1.-). Catalysed by UDP-N-acetyl-D-glucosamine/UDP-N-acetyl-D-galactosamine dehydrogenase: NYR95_11965.

[Further reactions]
alpha-D-Glucose 6-phosphate <=> D-Fructose 6-phosphate (R13199, EC 5.3.1.9). Catalysed by glucose-6-phosphate isomerase: pgi (NYR95_10405).
N-Acetyl-D-glucosamine => N-Acetyl-alpha-D-glucosamine 1-phosphate. N-Acetyl-D-glucosamine + ATP <=> N-Acetyl-alpha-D-glucosamine 1-phosphate + ADP (R08968, EC 2.7.1.162, 2.7.1.-). Catalysed by N-acetylmuramate 1-kinase: NYR95_15870.
D-Fructose => D-Fructose 6-phosphate. ATP + D-Fructose <=> ADP + D-Fructose 6-phosphate (R00760, EC 2.7.1.4). Catalysed by fructokinase: NYR95_09235.

[Modules complete in this genome]
CMP-KDO biosynthesis, ribulose-5P => CMP-KDO (M00063)
UDP-Glc biosynthesis, Glc => UDP-Glc (M00549)
dTDP-L-Rha biosynthesis, Glc-1P => dTDP-L-Rha (M00793)
UDP-GlcNAc biosynthesis, prokaryotes, Fru-6P => UDP-GlcNAc (M00909)
UDP-MurNAc biosynthesis, Fru-6P => UDP-MurNAc (M00995)
UDP-GlcA/GalA biosynthesis, UDP-Glc => UDP-GlcA => UDP-GalA (M00999)
UDP-MurNAc biosynthesis, anhMurNAc => UDP-MurNAc (M00996)
GDP-Man biosynthesis, Fru-6P => GDP-Man (M01000)
